A KEGG organism pathway
Organism: Helicobacter cinaedi CCUG 18818 = ATCC BAA-847 (Prokaryotes > Bacteria > Campylobacterota > Helicobacter)
The steps and any description are KEGG's general ones. This genome's genes are matched to them by orthology.

Reaction sequence 1
Step 1: UDP => dUDP. dUDP + Thioredoxin disulfide + H2O <=> Thioredoxin + UDP (R02018, EC 1.17.4.1). Catalysed by ribonucleoside-diphosphate reductase alpha chain: HCBAA847_1083; ribonucleoside-diphosphate reductase beta chain: HCBAA847_0333.
Step 2: dUDP <=> dUTP. ATP + dUDP <=> ADP + dUTP (R02331, EC 2.7.4.6). Catalysed by nucleoside-diphosphate kinase: ndk (HCBAA847_2092).
Step 3: dUTP => dUMP. dUTP + H2O <=> dUMP + Diphosphate (R02100, EC 3.6.1.23). Catalysed by dUTP diphosphatase: HCBAA847_1269.
Step 4: dUMP => dTMP. 5,10-Methylenetetrahydrofolate + dUMP + NADPH + H+ <=> Tetrahydrofolate + dTMP + NADP+ (R06613, EC 2.1.1.148). Catalysed by thymidylate synthase (FAD): thyX (HCBAA847_2360).
Step 5: dTMP => dTDP. ATP + dTMP <=> ADP + dTDP (R02094, EC 2.7.4.9). Catalysed by dTMP kinase: tmk (HCBAA847_0949).
Step 6: dTDP <=> dTTP. ATP + dTDP <=> ADP + dTTP (R02093, EC 2.7.4.6). Catalysed by nucleoside-diphosphate kinase: ndk.

Reaction sequence 2
Step 1: UMP <=> UDP. ATP + UMP <=> ADP + UDP (R00158, EC 2.7.4.22). Catalysed by uridylate kinase: pyrH (HCBAA847_0371).
Step 2: UDP <=> UTP. ATP + UDP <=> ADP + UTP (R00156, EC 2.7.4.6). Catalysed by nucleoside-diphosphate kinase: ndk.
Step 3: UTP => CTP. ATP + UTP + Ammonia <=> ADP + Orthophosphate + CTP (R00571, EC 6.3.4.2). Catalysed by CTP synthase: pyrG (HCBAA847_0452). Alternatively: ATP + UTP + L-Glutamine + H2O <=> ADP + Orthophosphate + CTP + L-Glutamate (R00573, EC 6.3.4.2). Catalysed by CTP synthase: pyrG.
Step 4: CTP <=> CDP. ATP + CDP <=> ADP + CTP (R00570, EC 2.7.4.6). Catalysed by nucleoside-diphosphate kinase: ndk.

Reaction sequence 3
Step 1: ADP => dADP. dADP + Thioredoxin disulfide + H2O <=> Thioredoxin + ADP (R02017, EC 1.17.4.1). Catalysed by ribonucleoside-diphosphate reductase alpha chain: HCBAA847_1083; ribonucleoside-diphosphate reductase beta chain: HCBAA847_0333.
Step 2: dADP => dATP. ATP + dADP <=> ADP + dATP (R01137, EC 2.7.4.6). Catalysed by nucleoside-diphosphate kinase: ndk.
Step 3: New starting compound: GDP => dGDP. dGDP + Thioredoxin disulfide + H2O <=> GDP + Thioredoxin (R02019, EC 1.17.4.1). Catalysed by ribonucleoside-diphosphate reductase alpha chain: HCBAA847_1083; ribonucleoside-diphosphate reductase beta chain: HCBAA847_0333.
Step 4: dGDP => dGTP. ATP + dGDP <=> ADP + dGTP (R01857, EC 2.7.4.6). Catalysed by nucleoside-diphosphate kinase: ndk.
Step 5: New starting compound: CDP => dCDP. dCDP + Thioredoxin disulfide + H2O <=> Thioredoxin + CDP (R02024, EC 1.17.4.1). Catalysed by ribonucleoside-diphosphate reductase alpha chain: HCBAA847_1083; ribonucleoside-diphosphate reductase beta chain: HCBAA847_0333.
Step 6: dCDP <=> dCTP. ATP + dCDP <=> ADP + dCTP (R02326, EC 2.7.4.6). Catalysed by nucleoside-diphosphate kinase: ndk.
Step 7: New starting compound: UDP => dUDP. Reaction R02018 (HCBAA847_1083, HCBAA847_0333), as in step 1 of reaction sequence 1.
Step 8: dUDP <=> dUTP. Reaction R02331 (ndk), as in step 2 of reaction sequence 1.

Reaction sequence 4
Step 1: L-Glutamine => Carbamoyl phosphate. 2 ATP + L-Glutamine + HCO3- + H2O <=> 2 ADP + Orthophosphate + L-Glutamate + Carbamoyl phosphate (R00575, EC 6.3.5.5). Catalysed by carbamoyl-phosphate synthase large subunit: HCBAA847_0816, HCBAA847_0892; carbamoyl-phosphate synthase small subunit: carA (HCBAA847_2009).
Step 2: Carbamoyl phosphate => N-Carbamoyl-L-aspartate. Carbamoyl phosphate + L-Aspartate <=> Orthophosphate + N-Carbamoyl-L-aspartate (R01397, EC 2.1.3.2). Catalysed by aspartate carbamoyltransferase catalytic subunit: HCBAA847_1839.
Step 3: N-Carbamoyl-L-aspartate <=> (S)-Dihydroorotate. (S)-Dihydroorotate + H2O <=> N-Carbamoyl-L-aspartate (R01993, EC 3.5.2.3). Catalysed by dihydroorotase: pyrC_2 (HCBAA847_0325), pyrC_1 (HCBAA847_0979).
Step 4: (S)-Dihydroorotate <=> Orotate. (S)-Dihydroorotate + Quinone <=> Orotate + Hydroquinone (R01868, EC 1.3.5.2). Catalysed by dihydroorotate dehydrogenase: pyrD (HCBAA847_1216).
Step 5: Orotate + 5-Phospho-alpha-D-ribose 1-diphosphate <=> Orotidine 5'-phosphate. Orotidine 5'-phosphate + Diphosphate <=> Orotate + 5-Phospho-alpha-D-ribose 1-diphosphate (R01870, EC 2.4.2.10). Catalysed by orotate phosphoribosyltransferase: pyrE (HCBAA847_0942).
Step 6: Orotidine 5'-phosphate => UMP. Orotidine 5'-phosphate <=> UMP + CO2 (R00965, EC 4.1.1.23). Catalysed by orotidine-5'-phosphate decarboxylase: pyrF (HCBAA847_1141).

Further reactions
3-Oxopropanoate => 3-Hydroxypropanoate. 3-Hydroxypropanoate + NADP+ <=> 3-Oxopropanoate + NADPH + H+ (R09289, EC 1.1.1.-). Catalysed by 3-hydroxy acid dehydrogenase / malonic semialdehyde reductase: HCBAA847_1821.
UMP => Uridine. UMP + H2O <=> Uridine + Orthophosphate (R00963, EC 3.1.3.5). Catalysed by 5'/3'-nucleotidase: surE (HCBAA847_0548).
dUMP => dUDP. ATP + dUMP <=> ADP + dUDP (R02098, EC 2.7.4.9). Catalysed by dTMP kinase: tmk.
dUMP => Deoxyuridine. dUMP + H2O <=> Deoxyuridine + Orthophosphate (R02102, EC 3.1.3.5). Catalysed by 5'/3'-nucleotidase: surE.
dTMP => Thymidine. dTMP + H2O <=> Thymidine + Orthophosphate (R01569, EC 3.1.3.5). Catalysed by 5'/3'-nucleotidase: surE.
CMP => Cytidine. CMP + H2O <=> Cytidine + Orthophosphate (R00511, EC 3.1.3.5). Catalysed by 5'/3'-nucleotidase: surE.
dCMP => Deoxycytidine. dCMP + H2O <=> Deoxycytidine + Orthophosphate (R01664, EC 3.1.3.5). Catalysed by 5'/3'-nucleotidase: surE.
2'-Deoxy-5-hydroxymethylcytidine-5'-diphosphate => 2'-Deoxy-5-hydroxymethylcytidine-5'-triphosphate. 2'-Deoxy-5-hydroxymethylcytidine-5'-diphosphate + ATP <=> 2'-Deoxy-5-hydroxymethylcytidine-5'-triphosphate + ADP (R00139, EC 2.7.4.6). Catalysed by nucleoside-diphosphate kinase: ndk.
dCTP => dUTP. dCTP + H2O <=> dUTP + Ammonia (R02325, EC 3.5.4.13). Catalysed by dCTP deaminase: HCBAA847_1764.
3'-UMP => Uridine. 3'-UMP + H2O <=> Uridine + Orthophosphate (R01877, EC 3.1.3.6). Catalysed by 5'/3'-nucleotidase: surE.
3'-CMP => Cytidine. 3'-CMP + H2O <=> Cytidine + Orthophosphate (R02370, EC 3.1.3.6). Catalysed by 5'/3'-nucleotidase: surE.

Name of this pathway: Pyrimidine metabolism - Helicobacter cinaedi CCUG 18818 = ATCC BAA-847
KEGG pathway hcb00240
Class: Metabolism > Nucleotide metabolism

Modules complete in this genome
Pyrimidine ribonucleotide biosynthesis, UMP => UDP/UTP,CDP/CTP (M00052)
Deoxyribonucleotide biosynthesis, ADP/GDP/CDP/UDP => dATP/dGTP/dCTP/dUTP (M00053)
Pyrimidine deoxyribonucleotide biosynthesis, UDP => dTTP (M00938)
